Cardiolipin Biosynthesis CL(i-14:0/a-13:0/i-12:0/i-22:0)[rac] (SMP0409531)

Organism: Mus musculus
Category: Metabolite Pathway / Metabolic

Description:
Cardiolipin (CL) is an important component of the inner mitochondrial membrane where it constitutes about 20% of the total lipid composition. It is essential for the optimal function of numerous enzymes that are involved in mitochondrial energy metabolism (Wikipedia). Cardiolipin biosynthesis occurs mainly in the mitochondria, but there also exists an alternative synthesis route for CDP-diacylglycerol that takes place in the endoplasmic reticulum. This second route may supplement this pathway. All membrane-localized enzymes are coloured dark green in the image. First, dihydroxyacetone phosphate (or glycerone phosphate) from glycolysis is used by the cytosolic enzyme glycerol-3-phosphate dehydrogenase [NAD(+)] to synthesize sn-glycerol 3-phosphate. Second, the mitochondrial outer membrane enzyme glycerol-3-phosphate acyltransferase esterifies an acyl-group to the sn-1 position of sn-glycerol 3-phosphate to form 1-acyl-sn-glycerol 3-phosphate (lysophosphatidic acid or LPA). Third, the enzyme 1-acyl-sn-glycerol-3-phosphate acyltransferase converts LPA into phosphatidic acid (PA or 1,2-diacyl-sn-glycerol 3-phosphate) by esterifying an acyl-group to the sn-2 position of the glycerol backbone. PA is then transferred to the inner mitochondrial membrane to continue cardiolipin synthesis. Fourth, magnesium-dependent phosphatidate cytidylyltransferase catalyzes the conversion of PA into CDP-diacylglycerol. Fifth, CDP-diacylglycerol--glycerol-3-phosphate 3-phosphatidyltransferase synthesizes phosphatidylglycerophosphate (PGP). Sixth, phosphatidylglycerophosphatase and protein-tyrosine phosphatase dephosphorylates PGP to form phosphatidylglycerol (PG). Last, cardiolipin synthase catalyzes the synthesis of cardiolipin by transferring a phosphatidyl group from a second CDP-diacylglycerol to PG. It requires a divalent metal cation cofactor.

References:
PMID 3027100, PMID 3755721, PMID 3015943, PMID 1721057, PMID 16682971, PMID 16141072